Pathway: Carbon fixation in photosynthetic organisms - Enterococcus faecalis OG1RF
KEGG pathway efi00710
Organism: Enterococcus faecalis OG1RF (Prokaryotes > Bacteria > Bacilli > Enterococcus)
Projected from a reference pathway through KEGG orthologs, so not all of it need apply to this organism.
Class: Metabolism > Energy metabolism

Reductive pentose phosphate cycle (Calvin cycle) (module M00165, partly present):
(1) CO2 + D-Ribulose 1,5-bisphosphate => 3-Phospho-D-glycerate. Reaction R00024. No gene is listed for this step.
(2) 3-Phospho-D-glycerate => 3-Phospho-D-glyceroyl phosphate. ATP + 3-Phospho-D-glycerate <=> ADP + 3-Phospho-D-glyceroyl phosphate (R01512, EC 2.7.2.3). Catalysed by phosphoglycerate kinase: pgk (OG1RF_11625).
(3) 3-Phospho-D-glyceroyl phosphate => D-Glyceraldehyde 3-phosphate. D-Glyceraldehyde 3-phosphate + Orthophosphate + NAD+ <=> 3-Phospho-D-glyceroyl phosphate + NADH + H+ (R01061, EC 1.2.1.12). Catalysed by glyceraldehyde 3-phosphate dehydrogenase (phosphorylating): gap (OG1RF_11246), gap2 (OG1RF_11626).
(4) D-Glyceraldehyde 3-phosphate <=> Glycerone phosphate (R01015, EC 5.3.1.1). Catalysed by triosephosphate isomerase (TIM): tpiA (OG1RF_11624).
(5) D-Glyceraldehyde 3-phosphate + Glycerone phosphate => D-Fructose 1,6-bisphosphate. D-Fructose 1,6-bisphosphate <=> Glycerone phosphate + D-Glyceraldehyde 3-phosphate (R01068, EC 4.1.2.13). Catalysed by fructose-bisphosphate aldolase, class II: fbaB (OG1RF_10945).
(6) D-Fructose 1,6-bisphosphate => D-Fructose 6-phosphate. D-Fructose 1,6-bisphosphate + H2O <=> D-Fructose 6-phosphate + Orthophosphate (R00762, EC 3.1.3.11). Catalysed by fructose-1,6-bisphosphatase III: fbp (OG1RF_11220).
(7) D-Fructose 6-phosphate + D-Glyceraldehyde 3-phosphate <=> D-Erythrose 4-phosphate + D-Xylulose 5-phosphate (R01067, EC 2.2.1.1). Catalysed by transketolase: tkt (OG1RF_11300).
(8) D-Erythrose 4-phosphate + Glycerone phosphate => Sedoheptulose 1,7-bisphosphate. Sedoheptulose 1,7-bisphosphate <=> Glycerone phosphate + D-Erythrose 4-phosphate (R01829, EC 4.1.2.13). Catalysed by fructose-bisphosphate aldolase, class II: fbaB.
(9) From the product of step 7: D-Erythrose 4-phosphate + D-Fructose 6-phosphate => Sedoheptulose 7-phosphate + D-Glyceraldehyde 3-phosphate. Reaction R08575. No gene is listed for this step.
(10) From the product of step 8: Sedoheptulose 1,7-bisphosphate => Sedoheptulose 7-phosphate. Reaction R01845. No gene is listed for this step.
(11) Sedoheptulose 7-phosphate + D-Glyceraldehyde 3-phosphate <=> D-Ribose 5-phosphate + D-Xylulose 5-phosphate (R01641, EC 2.2.1.1). Catalysed by transketolase: tkt.
(12) D-Ribose 5-phosphate <=> D-Ribulose 5-phosphate (R01056, EC 5.3.1.6). Catalysed by ribose 5-phosphate isomerase A: rpiA (OG1RF_10143).
(13) From the product of step 11: D-Xylulose 5-phosphate => D-Ribulose 5-phosphate. D-Ribulose 5-phosphate <=> D-Xylulose 5-phosphate (R01529, EC 5.1.3.1). Catalysed by ribulose-phosphate 3-epimerase: rpe2 (OG1RF_12382).
(14) D-Ribulose 5-phosphate => D-Ribulose 1,5-bisphosphate. Reaction R01523. No gene is listed for this step.

Further reactions:
  Pyruvate => Phosphoenolpyruvate. ATP + Pyruvate + Orthophosphate <=> AMP + Phosphoenolpyruvate + Diphosphate (R00206, EC 2.7.9.1). Catalysed by pyruvate, orthophosphate dikinase: ppdK (OG1RF_10757).
